One subsystem of 490.6 (emmamglass/PATHGENN), a genome-scale metabolic model of Neisseria sicca: 9 reactions and 7 genes.
The model file names no subsystems; reactions are grouped by the subsystem or pathway that their identifiers have in BiGG, VMH, KEGG or MetaCyc, so a group may be only a fragment of its pathway.
Identifiers like mass:CR152_11255 are KEGG genes, often of other species, which seem to stand in for this genome's matching genes.

1. 1.4.3.5 (Plastidal)
   Pyridoxamine phosphate + H2O + O2 -> NH3 + Pyridoxal phosphate + H2O2  (cytosol)
   Genes: mass:CR152_11255 or nsi:A6J88_07895

2. Pyridoxine:oxygen oxidoreductase (deaminating), EC 1.1.3.12, 1.4.3.5
   Pyridoxol + O2 -> Pyridoxal + H2O2  (cytosol)
   Genes: mass:CR152_11255 or nsi:A6J88_07895

3. Pyridoxamine:oxygen oxidoreductase (deaminating), EC 1.4.3.5
   PM + H2O + O2 -> NH3 + H2O2 + Pyridoxal  (cytosol)
   Genes: mass:CR152_11255 or nsi:A6J88_07895

4. O-Phospho-4-hydroxy-L-threonine:2-oxoglutarate aminotransferase, EC 2.6.1.52
   4-(Phosphonooxy)-threonine + 2-Oxoglutarate <-> 2-Oxo-3-hydroxy-4-phosphobutanoate + L-Glutamate  (cytosol)
   Genes: nsi:A6J88_12845

5. NAD-dependent threonine 4-phosphate dehydrogenase, EC 1.1.1.262
   NAD + 4-(Phosphonooxy)-threonine <-> 2-Amino-3-oxo-4-phosphonooxybutyrate + NADH + H+  (cytosol)
   Genes: nsi:A6J88_02615

6. rxn05116
   H+ + 2-Amino-3-oxo-4-phosphonooxybutyrate -> 3-Amino-2-oxopropyl phosphate + CO2  (cytosol)
   Genes: nsi:A6J88_02615

7. pyridoxine 5'-phosphate synthase, EC 2.6.99.2
   3-Amino-2-oxopropyl phosphate + 1-deoxy-D-xylulose5-phosphate -> 2 H2O + Phosphate + H+ + Pyridoxine phosphate  (cytosol)
   Genes: ctt:CtCNB1_0984 or nsi:A6J88_00270

8. 1.4.3.5 (Plastidal)
   O2 + Pyridoxine phosphate -> Pyridoxal phosphate + H2O2  (cytosol)
   Genes: mass:CR152_11255 or nsi:A6J88_07895

9. O-Phospho-4-hydroxy-L-threonine phospho-lyase (adding water), EC 4.2.3.1
   H2O + 4-(Phosphonooxy)-threonine -> 4-Hydroxy-L-threonine + Phosphate  (cytosol)
   Genes: nsi:A6J88_11810

Subsystem: Vitamin B6 metabolism